One subsystem of Lactobacillus jensenii IM18-3 (Tjmoutinho/Lactobacillus), a genome-scale metabolic model of Lactobacillus jensenii: 9 reactions and 12 genes.
The model file names no subsystems; reactions are grouped by the subsystem or pathway that their identifiers have in BiGG, VMH, KEGG or MetaCyc, so a group may be only a fragment of its pathway.

1. UTP:D-Tagatose 6-phosphate 1-phosphotransferase, EC 2.7.1.11
   UTP + D-Tagatose 6-phosphate ⇌ UDP + H+ + D-Tagatose 1,6-biphosphate  (cytosol)
   Genes: 1434654_._3_._peg_._798 or 1434654_._3_._peg_._799

2. CTP:D-Tagatose 6-phosphate 1-phosphotransferase, EC 2.7.1.11
   CTP + D-Tagatose 6-phosphate ⇌ H+ + CDP + D-Tagatose 1,6-biphosphate  (cytosol)
   Genes: 1434654_._3_._peg_._798 or 1434654_._3_._peg_._799

3. ATP:D-tagatose-6-phosphate 1-phosphotransferase, EC 2.7.1.11, 2.7.1.144, 2.7.1.56
   ATP + D-Tagatose 6-phosphate ⇌ ADP + H+ + D-Tagatose 1,6-biphosphate  (cytosol)
   Genes: 1434654_._3_._peg_._384 or 1434654_._3_._peg_._899 or (1434654_._3_._peg_._798 or 1434654_._3_._peg_._799) or 1434654_._3_._peg_._965

4. ITP:D-Tagatose 6-phosphate 1-phosphotransferase, EC 2.7.1.11
   ITP + D-Tagatose 6-phosphate ⇌ H+ + IDP + D-Tagatose 1,6-biphosphate  (cytosol)
   Genes: 1434654_._3_._peg_._798 or 1434654_._3_._peg_._799

5. UDPglucose 4-epimerase, EC 5.1.3.2
   UDP-glucose ⇌ UDP-galactose  (cytosol)
   Genes: 1434654_._3_._peg_._775 or 1434654_._3_._peg_._966

6. UTP:alpha-D-galactose-1-phosphate uridylyltransferase, EC 2.7.7.10
   UTP + D-Galactose 1-phosphate ⇌ PPi + UDP-galactose  (cytosol)
   Genes: 1434654_._3_._peg_._181 or 1434654_._3_._peg_._930 or 1434654_._3_._peg_._967

7. sucrose glucohydrolase, EC 3.2.1.10, 3.2.1.20, 3.2.1.48
   H2O + Sucrose → D-Glucose + D-Fructose  (cytosol)
   Genes: 1434654_._3_._peg_._1517

8. Lactose 6-phosphate 6-phosphogalactohydrolase, EC 3.2.1.85
   H2O + Lactose-6-phosphate → beta-D-Glucose + 6-Phospho-D-galactose  (cytosol)
   Genes: 1434654_._3_._peg_._870

9. ATP:D-galactose 1-phosphotransferase, EC 2.7.1.6
   ATP + Galactose ⇌ ADP + H+ + D-Galactose 1-phosphate  (cytosol)
   Genes: 1434654_._3_._peg_._965

Genes: 1434654_._3_._peg_._798, 1434654_._3_._peg_._799, 1434654_._3_._peg_._384, 1434654_._3_._peg_._899, 1434654_._3_._peg_._965, 1434654_._3_._peg_._775, 1434654_._3_._peg_._966, 1434654_._3_._peg_._1517, 1434654_._3_._peg_._181, 1434654_._3_._peg_._930, 1434654_._3_._peg_._967, 1434654_._3_._peg_._870

Subsystem: Galactose metabolism